jasmonic acid biosynthesis in an organism or community that the file does not name
Subsystem of C_acetobutylicum (DriesClose/Validation-PaRMMoSaHN), a genome-scale metabolic model of an organism or community that the file does not name. It holds 20 reactions and 3 genes.

reaction | equation | compartment | EC | gene rule | PMID
Succinyl-CoA:acetyl-CoA C-acyltransferase | CoA + 3-Oxoadipyl-CoA → Acetyl-CoA + Succinyl-CoA | cytosol | 2.3.1.9, 2.3.1.16 | BCPNCO_14705 or BCPNCO_19510 | -
acetyl-CoA:propanoyl-CoA 2-C-acetyltransferase | Acetyl-CoA + Propionyl-CoA ⇌ CoA + 2-Methylacetoacetyl-CoA | cytosol | 2.3.1.9, 2.3.1.16 | BCPNCO_14705 or BCPNCO_19510 | -
butanoyl-CoA:acetyl-CoA C-butanoyltransferase | Acetyl-CoA + Butyryl-CoA ⇌ CoA + 3-Oxohexanoyl-CoA | cytosol | 2.3.1.9, 2.3.1.16 | BCPNCO_14705 or BCPNCO_19510 | -
Octanoyl-CoA:acetyl-CoA C-acyltransferase | Acetyl-CoA + Octanoyl-CoA ⇌ CoA + 3-Oxodecanoyl-CoA | cytosol | 2.3.1.9, 2.3.1.16 | BCPNCO_14705 or BCPNCO_19510 | -
myristoyl-CoA:acetylCoA C-myristoyltransferase | Acetyl-CoA + Myristoyl-CoA ⇌ CoA + 3-Oxopalmitoyl-CoA | cytosol | 2.3.1.9, 2.3.1.16 | BCPNCO_14705 or BCPNCO_19510 | -
Decanoyl-CoA:acetyl-CoA C-acyltransferase | Acetyl-CoA + Decanoyl-CoA ⇌ CoA + 3-Oxododecanoyl-CoA | cytosol | 2.3.1.9, 2.3.1.16 | BCPNCO_14705 or BCPNCO_19510 | -
Hexanoyl-CoA:acetyl-CoA C-acyltransferase | Acetyl-CoA + Hexanoyl-CoA ⇌ CoA + 3-Oxooctanoyl-CoA | cytosol | 2.3.1.9, 2.3.1.16 | BCPNCO_14705 or BCPNCO_19510 | -
rxn03796 | CoA + Benzoyl acetyl-CoA ⇌ H+ + Acetyl-CoA + Benzoyl-CoA | cytosol | 2.3.1.9, 2.3.1.16 | BCPNCO_14705 or BCPNCO_19510 | -
Acyl-CoA:acetyl-CoA C-acyltransferase | Acetyl-CoA + Acyl-CoA ⇌ CoA + 3-Oxoacyl-CoA | cytosol | 2.3.1.9, 2.3.1.16 | BCPNCO_14705 or BCPNCO_19510 | -
Lauroyl-CoA:acetyl-CoA C-acyltransferase | Acetyl-CoA + Lauroyl-CoA ⇌ CoA + 3-Oxotetradecanoyl-CoA | cytosol | 2.3.1.9, 2.3.1.16 | BCPNCO_14705 or BCPNCO_19510 | -
rxn07681 | Acetyl-CoA + OPC6-CoA ⇌ CoA + 3-Oxo-OPC8-CoA | cytosol | 2.3.1.9, 2.3.1.16 | BCPNCO_14705 or BCPNCO_19510 | -
rxn07685 | Acetyl-CoA + OPC4-CoA ⇌ CoA + 3-Oxo-OPC6-CoA | cytosol | 2.3.1.9, 2.3.1.16 | BCPNCO_14705 or BCPNCO_19510 | -
rxn07689 | Acetyl-CoA + (+)-7-Isojasmonic acid CoA ⇌ CoA + 3-Oxo-OPC4-CoA | cytosol | 2.3.1.9, 2.3.1.16 | BCPNCO_14705 or BCPNCO_19510 | -
rxn07727 | Acetyl-CoA + (4Z,7Z,10Z,13Z,16Z,19Z)-Docosahexaenoyl-CoA ⇌ CoA + (6Z,9Z,12Z,15Z,18Z,21Z)-3-Oxotetracosahexa-6,9,12,15,18,21-enoyl-CoA | cytosol | 2.3.1.9, 2.3.1.16 | BCPNCO_14705 or BCPNCO_19510 | -
rxn07743 | Acetyl-CoA + (4Z,7Z,10Z,13Z,16Z)-Docosapentaenoyl-CoA ⇌ CoA + (6Z,9Z,12Z,15Z,18Z)-3-Oxotetracosapenta-6,9,12,15,18-enoyl-CoA | cytosol | 2.3.1.9, 2.3.1.16 | BCPNCO_14705 or BCPNCO_19510 | -
7-methyl-3-oxo-6-octenoyl-CoA:acetyl-CoA C-acyltransferase | CoA + 7-Methyl-3-oxo-6-octenoyl-CoA ⇌ Acetyl-CoA + 5-Methylhex-4-enoyl-CoA | cytosol | 2.3.1.9, 2.3.1.16 | BCPNCO_14705 or BCPNCO_19510 | -
3-methylcrotonyl-CoA:acetyl-CoA C-acyltransferase | CoA + 5-Methyl-3-oxo-4-hexenoyl-CoA ⇌ H+ + Acetyl-CoA + Dimethylacryloyl-CoA | cytosol | 2.3.1.9, 2.3.1.16 | BCPNCO_14705 or BCPNCO_19510 | -
8-[(1R,2R)-3-oxo-2-{(Z)-pent-2-enyl}cyclopentyl]octanoate:NADP+ 4-oxidoreductase | NADP + OPC-8:0 ⇌ H+ + NADPH + 12-OPDA | cytosol | 1.3.1.42 | BCPNCO_05510 | -
acetyl-CoA C-acyltransferase, putative / 3-ketoacyl-CoA thiolase, putative | CoA + 3alpha,7alpha-Dihydroxy-5beta-24-oxocholestanoyl-CoA → Propionyl-CoA + Chenodeoxyglycocholoyl-CoA | cytosol | 2.3.1.9, 2.3.1.16 | BCPNCO_14705 or BCPNCO_19510 | -
3-ketoacyl-CoA thiolase | CoA + 3-Oxostearoyl-CoA → H+ + Acetyl-CoA + Palmitoyl-CoA | cytosol | 2.3.1.9, 2.3.1.16 | BCPNCO_14705 or BCPNCO_19510 | -

Genes: BCPNCO_14705, BCPNCO_19510, BCPNCO_05510